Pathway: Biosynthesis of cofactors - Xenorhabdus nematophila ATCC 19061 (part 1 of 2)
KEGG pathway xne01240
Organism: Xenorhabdus nematophila ATCC 19061 (Prokaryotes > Bacteria > Enterobacteria > Xenorhabdus)
Projected from a reference pathway through KEGG orthologs, so not all of it need apply to this organism.
Class: Pathway map

Heme biosynthesis, plants and bacteria, glutamate => heme (module M00121, complete in this genome)
1) L-Glutamate => L-Glutamyl-tRNA(Glu). tRNA(Glu) + L-Glutamate + ATP <=> L-Glutamyl-tRNA(Glu) + Diphosphate + AMP (R05578, EC 6.1.1.17). Catalysed by glutamyl-tRNA synthetase: gltX (XNC1_3205).
2) L-Glutamyl-tRNA(Glu) => (S)-4-Amino-5-oxopentanoate. L-Glutamyl-tRNA(Glu) + NADPH + H+ <=> (S)-4-Amino-5-oxopentanoate + tRNA(Glu) + NADP+ (R04109, EC 1.2.1.70). Catalysed by glutamyl-tRNA reductase: hemA (XNC1_2111).
3) (S)-4-Amino-5-oxopentanoate => 5-Aminolevulinate. 5-Aminolevulinate <=> (S)-4-Amino-5-oxopentanoate (R02272, EC 5.4.3.8). Catalysed by glutamate-1-semialdehyde 2,1-aminomutase: hemL (XNC1_0891).
4) 5-Aminolevulinate => Porphobilinogen. 2 5-Aminolevulinate <=> Porphobilinogen + 2 H2O (R00036, EC 4.2.1.24). Catalysed by porphobilinogen synthase: hemB (XNC1_3880).
5) Porphobilinogen => Hydroxymethylbilane. 4 Porphobilinogen + H2O <=> Hydroxymethylbilane + 4 Ammonia (R00084, EC 2.5.1.61). Catalysed by hydroxymethylbilane synthase: hemC (XNC1_0405).
6) Hydroxymethylbilane => Uroporphyrinogen III. Hydroxymethylbilane <=> Uroporphyrinogen III + H2O (R03165, EC 4.2.1.75). Catalysed by uroporphyrinogen-III synthase: hemD (XNC1_0404).
7) Uroporphyrinogen III => Coproporphyrinogen III. Uroporphyrinogen III <=> Coproporphyrinogen III + 4 CO2 (R03197, EC 4.1.1.37). Catalysed by uroporphyrinogen decarboxylase: hemE (XNC1_0618).
8) Coproporphyrinogen III => Protoporphyrinogen IX. Coproporphyrinogen III + Oxygen <=> Protoporphyrinogen IX + 2 CO2 + 2 H2O (R03220, EC 1.3.3.3). Catalysed by coproporphyrinogen III oxidase: hemF (XNC1_3326). Alternatively: Coproporphyrinogen III + 2 S-Adenosyl-L-methionine <=> Protoporphyrinogen IX + 2 CO2 + 2 L-Methionine + 2 5'-Deoxyadenosine (R06895, EC 1.3.98.3). Catalysed by oxygen-independent coproporphyrinogen III oxidase: hemN (XNC1_4415).
9) Protoporphyrinogen IX => Protoporphyrin. Protoporphyrinogen IX + 3 Quinone <=> Protoporphyrin + 3 Hydroquinone (R09489, EC 1.3.5.3). Catalysed by menaquinone-dependent protoporphyrinogen oxidase: hemG (XNC1_3871).
10) Protoporphyrin => Heme. Protoporphyrin + Fe2+ <=> Heme + 2 H+ (R00310, EC 4.98.1.1). Catalysed by protoporphyrin/coproporphyrin ferrochelatase: hemH (XNC1_0947).

Cobalamin biosynthesis, cobyrinate a,c-diamide => cobalamin (module M00122, complete in this genome)
1) Cob(II)yrinate a,c diamide => Adenosyl cobyrinate a,c diamide. 2 ATP + 2 Cob(II)yrinate a,c diamide + [Reduced NADPH---hemoprotein reductase] <=> 2 Triphosphate + 2 Adenosyl cobyrinate a,c diamide + [Oxidized NADPH---hemoprotein reductase] (R12184, EC 2.5.1.17). Catalysed by cob(I)alamin adenosyltransferase: btuR (XNC1_2427).
2) Adenosyl cobyrinate a,c diamide => Adenosyl cobyrinate hexaamide. Adenosyl cobyrinate a,c diamide + 4 L-Glutamine + 4 ATP + 4 H2O <=> Adenosyl cobyrinate hexaamide + 4 L-Glutamate + 4 Orthophosphate + 4 ADP (R05225, EC 6.3.5.10). Catalysed by adenosylcobyric acid synthase: XNC1_1165.
3) Adenosyl cobyrinate hexaamide => Adenosyl cobinamide. ATP + Adenosyl cobyrinate hexaamide + (R)-1-Aminopropan-2-ol <=> ADP + Orthophosphate + Adenosyl cobinamide (R07302, EC 6.3.1.10). Catalysed by adenosylcobinamide-phosphate synthase: XNC1_1150.
4) Adenosyl cobinamide => Adenosyl cobinamide phosphate. Adenosyl cobinamide + ATP <=> Adenosyl cobinamide phosphate + ADP (R05221, EC 2.7.1.156). Catalysed by adenosylcobinamide kinase / adenosylcobinamide-phosphate guanylyltransferase: cobU (XNC1_1166). Alternatively: Adenosyl cobinamide + GTP <=> Adenosyl cobinamide phosphate + GDP (R06558, EC 2.7.1.156). Catalysed by adenosylcobinamide kinase / adenosylcobinamide-phosphate guanylyltransferase: cobU.
* Alternative to steps 3-4: Adenosyl cobyrinate hexaamide => Adenosyl cobinamide phosphate. Adenosyl cobyrinate hexaamide + D-1-Aminopropan-2-ol O-phosphate + ATP <=> Adenosyl cobinamide phosphate + ADP + Orthophosphate (R06529, EC 6.3.1.10). Catalysed by adenosylcobinamide-phosphate synthase: XNC1_1150.
5) Adenosyl cobinamide phosphate => Adenosine-GDP-cobinamide. Adenosyl cobinamide phosphate + GTP <=> Adenosine-GDP-cobinamide + Diphosphate (R05222, EC 2.7.7.62). Catalysed by adenosylcobinamide kinase / adenosylcobinamide-phosphate guanylyltransferase: cobU.
6) New starting compound: Dimethylbenzimidazole => N1-(5-Phospho-alpha-D-ribosyl)-5,6-dimethylbenzimidazole. Nicotinate D-ribonucleotide + Dimethylbenzimidazole <=> Nicotinate + N1-(5-Phospho-alpha-D-ribosyl)-5,6-dimethylbenzimidazole + H+ (R04148, EC 2.4.2.21). Catalysed by nicotinate-nucleotide--dimethylbenzimidazole phosphoribosyltransferase: cobT (XNC1_1169).
7) N1-(5-Phospho-alpha-D-ribosyl)-5,6-dimethylbenzimidazole => alpha-Ribazole. N1-(5-Phospho-alpha-D-ribosyl)-5,6-dimethylbenzimidazole + H2O <=> alpha-Ribazole + Orthophosphate (R04594, EC 3.1.3.73). Catalysed by alpha-ribazole phosphatase: cobC (XNC1_1168).
8) Adenosine-GDP-cobinamide + alpha-Ribazole => Cobamide coenzyme. Cobamide coenzyme + GMP <=> Adenosine-GDP-cobinamide + alpha-Ribazole (R05223, EC 2.7.8.26). Catalysed by adenosylcobinamide-GDP ribazoletransferase: cobS (XNC1_1167).

Pimeloyl-ACP biosynthesis, BioC-BioH pathway, malonyl-ACP => pimeloyl-ACP (module M00572, complete in this genome)
1) Malonyl-[acyl-carrier protein] => Malonyl-[acp] methyl ester. S-Adenosyl-L-methionine + Malonyl-[acyl-carrier protein] <=> S-Adenosyl-L-homocysteine + Malonyl-[acp] methyl ester (R09543, EC 2.1.1.197). Catalysed by malonyl-CoA O-methyltransferase: bioC (XNC1_1443).
2) Malonyl-[acp] methyl ester => 3-Ketoglutaryl-[acp] methyl ester. Malonyl-[acp] methyl ester + Malonyl-[acyl-carrier protein] <=> 3-Ketoglutaryl-[acp] methyl ester + CO2 + Acyl-carrier protein (R10115, EC 2.3.1.179, 2.3.1.41). Catalysed by 3-oxoacyl-[acyl-carrier-protein] synthase I: fabB (XNC1_3174); 3-oxoacyl-[acyl-carrier-protein] synthase II: fabF (XNC1_2733).
3) 3-Ketoglutaryl-[acp] methyl ester => 3-Hydroxyglutaryl-[acp] methyl ester. 3-Ketoglutaryl-[acp] methyl ester + NADPH + H+ <=> 3-Hydroxyglutaryl-[acp] methyl ester + NADP+ (R10116, EC 1.1.1.100). Catalysed by 3-oxoacyl-[acyl-carrier protein] reductase: fabG (XNC1_1173), fabG (XNC1_2735), XNC1_3583.
4) 3-Hydroxyglutaryl-[acp] methyl ester => Enoylglutaryl-[acp] methyl ester. 3-Hydroxyglutaryl-[acp] methyl ester <=> Enoylglutaryl-[acp] methyl ester + H2O (R10117, EC 4.2.1.59). Catalysed by 3-hydroxyacyl-[acyl-carrier-protein] dehydratase: fabZ (XNC1_3995).
5) Enoylglutaryl-[acp] methyl ester => Glutaryl-[acp] methyl ester. Enoylglutaryl-[acp] methyl ester + NADPH + H+ <=> Glutaryl-[acp] methyl ester + NADP+ (R10118, EC 1.3.1.10). Catalysed by enoyl-[acyl-carrier protein] reductase I: fabI (XNC1_2629).
6) Glutaryl-[acp] methyl ester => 3-Ketopimeloyl-[acp] methyl ester. Glutaryl-[acp] methyl ester + Malonyl-[acyl-carrier protein] <=> 3-Ketopimeloyl-[acp] methyl ester + CO2 + Acyl-carrier protein (R10119, EC 2.3.1.179, 2.3.1.41). Catalysed by 3-oxoacyl-[acyl-carrier-protein] synthase I: fabB; 3-oxoacyl-[acyl-carrier-protein] synthase II: fabF.
7) 3-Ketopimeloyl-[acp] methyl ester => 3-Hydroxypimeloyl-[acp] methyl ester. 3-Ketopimeloyl-[acp] methyl ester + NADPH + H+ <=> 3-Hydroxypimeloyl-[acp] methyl ester + NADP+ (R10120, EC 1.1.1.100). Catalysed by 3-oxoacyl-[acyl-carrier protein] reductase: fabG, XNC1_3583.
8) 3-Hydroxypimeloyl-[acp] methyl ester => Enoylpimeloyl-[acp] methyl ester. 3-Hydroxypimeloyl-[acp] methyl ester <=> Enoylpimeloyl-[acp] methyl ester + H2O (R10121, EC 4.2.1.59). Catalysed by 3-hydroxyacyl-[acyl-carrier-protein] dehydratase: fabZ.
9) Enoylpimeloyl-[acp] methyl ester => Pimeloyl-[acyl-carrier protein] methyl ester. Enoylpimeloyl-[acp] methyl ester + NADPH + H+ <=> Pimeloyl-[acyl-carrier protein] methyl ester + NADP+ (R10122, EC 1.3.1.10). Catalysed by enoyl-[acyl-carrier protein] reductase I: fabI.
10) Pimeloyl-[acyl-carrier protein] methyl ester => Pimeloyl-[acyl-carrier protein]. Pimeloyl-[acyl-carrier protein] methyl ester + H2O <=> Pimeloyl-[acyl-carrier protein] + Methanol (R09725, EC 3.1.1.85). Catalysed by pimeloyl-[acyl-carrier protein] methyl ester esterase: bioH (XNC1_4478).

Riboflavin biosynthesis, plants and bacteria, GTP => riboflavin/FMN/FAD (module M00125, complete in this genome)
1) GTP => 2,5-Diamino-6-(5-phospho-D-ribosylamino)pyrimidin-4(3H)-one. GTP + 4 H2O <=> Formate + 2,5-Diamino-6-(5-phospho-D-ribosylamino)pyrimidin-4(3H)-one + 2 Orthophosphate (R00425, EC 3.5.4.25). Catalysed by GTP cyclohydrolase II: ribA (XNC1_2414).
2) 2,5-Diamino-6-(5-phospho-D-ribosylamino)pyrimidin-4(3H)-one => 5-Amino-6-(5'-phosphoribosylamino)uracil. 2,5-Diamino-6-(5-phospho-D-ribosylamino)pyrimidin-4(3H)-one + H2O <=> 5-Amino-6-(5'-phosphoribosylamino)uracil + Ammonia (R03459, EC 3.5.4.26). Catalysed by diaminohydroxyphosphoribosylaminopyrimidine deaminase / 5-amino-6-(5-phosphoribosylamino)uracil reductase: ribD (XNC1_0764).
3) 5-Amino-6-(5'-phosphoribosylamino)uracil => 5-Amino-6-(5'-phospho-D-ribitylamino)uracil. 5-Amino-6-(5'-phospho-D-ribitylamino)uracil + NADP+ <=> 5-Amino-6-(5'-phosphoribosylamino)uracil + NADPH + H+ (R03458, EC 1.1.1.193). Catalysed by diaminohydroxyphosphoribosylaminopyrimidine deaminase / 5-amino-6-(5-phosphoribosylamino)uracil reductase: ribD.
4) 5-Amino-6-(5'-phospho-D-ribitylamino)uracil => 5-Amino-6-(1-D-ribitylamino)uracil. 5-Amino-6-(5'-phospho-D-ribitylamino)uracil + H2O <=> 5-Amino-6-(1-D-ribitylamino)uracil + Orthophosphate (R07280, EC 3.1.3.104). Catalysed by FMN hydrolase / 5-amino-6-(5-phospho-D-ribitylamino)uracil phosphatase: yigB (XNC1_0412).
5) New starting compound: D-Ribulose 5-phosphate => L-3,4-Dihydroxybutan-2-one 4-phosphate. D-Ribulose 5-phosphate <=> L-3,4-Dihydroxybutan-2-one 4-phosphate + Formate (R07281, EC 4.1.99.12). Catalysed by 3,4-dihydroxy 2-butanone 4-phosphate synthase: ribB (XNC1_4082).
6) 5-Amino-6-(1-D-ribitylamino)uracil + L-3,4-Dihydroxybutan-2-one 4-phosphate => 6,7-Dimethyl-8-(D-ribityl)lumazine. 5-Amino-6-(1-D-ribitylamino)uracil + L-3,4-Dihydroxybutan-2-one 4-phosphate <=> 6,7-Dimethyl-8-(D-ribityl)lumazine + 2 H2O + Orthophosphate (R04457, EC 2.5.1.78). Catalysed by 6,7-dimethyl-8-ribityllumazine synthase: ribE (XNC1_0765).
7) 6,7-Dimethyl-8-(D-ribityl)lumazine => Riboflavin. 2 6,7-Dimethyl-8-(D-ribityl)lumazine <=> Riboflavin + 5-Amino-6-(1-D-ribitylamino)uracil (R00066, EC 2.5.1.9). Catalysed by riboflavin synthase: ribC (XNC1_1872).
8) Riboflavin => FMN. ATP + Riboflavin <=> ADP + FMN (R00549, EC 2.7.1.26). Catalysed by riboflavin kinase / FMN adenylyltransferase: ribF (XNC1_3786).
9) FMN => FAD. ATP + FMN <=> Diphosphate + FAD (R00161, EC 2.7.7.2). Catalysed by riboflavin kinase / FMN adenylyltransferase: ribF.

Menaquinone biosynthesis, chorismate (+ polyprenyl-PP) => menaquinol (module M00116, complete in this genome)
1) Chorismate <=> Isochorismate (R01717, EC 5.4.4.2). Catalysed by menaquinone-specific isochorismate synthase: menF (XNC1_2842).
2) Isochorismate => 2-Succinyl-5-enolpyruvyl-6-hydroxy-3-cyclohexene-1-carboxylate. Isochorismate + 2-Oxoglutarate <=> 2-Succinyl-5-enolpyruvyl-6-hydroxy-3-cyclohexene-1-carboxylate + CO2 (R08165, EC 2.2.1.9). Catalysed by 2-succinyl-5-enolpyruvyl-6-hydroxy-3-cyclohexene-1-carboxylate synthase: menD (XNC1_2845).
3) 2-Succinyl-5-enolpyruvyl-6-hydroxy-3-cyclohexene-1-carboxylate => (1R,6R)-6-Hydroxy-2-succinylcyclohexa-2,4-diene-1-carboxylate. 2-Succinyl-5-enolpyruvyl-6-hydroxy-3-cyclohexene-1-carboxylate <=> (1R,6R)-6-Hydroxy-2-succinylcyclohexa-2,4-diene-1-carboxylate + Pyruvate (R08166, EC 4.2.99.20). Catalysed by 2-succinyl-6-hydroxy-2,4-cyclohexadiene-1-carboxylate synthase: yfbB (XNC1_2846).
4) (1R,6R)-6-Hydroxy-2-succinylcyclohexa-2,4-diene-1-carboxylate => 2-Succinylbenzoate. 2-Succinylbenzoate + H2O <=> (1R,6R)-6-Hydroxy-2-succinylcyclohexa-2,4-diene-1-carboxylate (R04031, EC 4.2.1.113). Catalysed by o-succinylbenzoate synthase: menC (XNC1_2848).
5) 2-Succinylbenzoate => 2-Succinylbenzoyl-CoA. ATP + 2-Succinylbenzoate + CoA <=> AMP + Diphosphate + 2-Succinylbenzoyl-CoA (R04030, EC 6.2.1.26). Catalysed by o-succinylbenzoate---CoA ligase: menE (XNC1_2849).
6) 2-Succinylbenzoyl-CoA => 1,4-Dihydroxy-2-naphthoyl-CoA. 2-Succinylbenzoyl-CoA <=> 1,4-Dihydroxy-2-naphthoyl-CoA + H2O (R07263, EC 4.1.3.36). Catalysed by naphthoate synthase: menB (XNC1_2847).
7) 1,4-Dihydroxy-2-naphthoyl-CoA => 1,4-Dihydroxy-2-naphthoate. 1,4-Dihydroxy-2-naphthoyl-CoA + H2O <=> 1,4-Dihydroxy-2-naphthoate + CoA (R07262, EC 3.1.2.28). Catalysed by 1,4-dihydroxy-2-naphthoyl-CoA hydrolase: XNC1_1865.
8) 1,4-Dihydroxy-2-naphthoate + all-trans-Polyprenyl diphosphate => Demethylmenaquinol. all-trans-Polyprenyl diphosphate + 1,4-Dihydroxy-2-naphthoate <=> Demethylmenaquinol + Diphosphate + CO2 (R10757, EC 2.5.1.74). Catalysed by 1,4-dihydroxy-2-naphthoate polyprenyltransferase: menA (XNC1_0218).
9) Demethylmenaquinol => Menaquinol. Demethylmenaquinol + S-Adenosyl-L-methionine <=> Menaquinol + S-Adenosyl-L-homocysteine (R09736, EC 2.1.1.163). Catalysed by demethylmenaquinone methyltransferase / 2-methoxy-6-polyprenyl-1,4-benzoquinol methylase: ubiE (XNC1_3886).

Ubiquinone biosynthesis, prokaryotes, chorismate (+ polyprenyl-PP) => ubiquinol (module M00117, complete in this genome)
1) Chorismate <=> 4-Hydroxybenzoate. 4-Hydroxybenzoate + Pyruvate <=> Chorismate (R01302, EC 4.1.3.40). Catalysed by chorismate lyase: ubiC (XNC1_3939).
2) 4-Hydroxybenzoate + all-trans-Polyprenyl diphosphate => 4-Hydroxy-3-polyprenylbenzoate. all-trans-Polyprenyl diphosphate + 4-Hydroxybenzoate <=> 4-Hydroxy-3-polyprenylbenzoate + Diphosphate (R05000, EC 2.5.1.39). Catalysed by 4-hydroxybenzoate polyprenyltransferase: ubiA (XNC1_3938).
3) 4-Hydroxy-3-polyprenylbenzoate => 2-Polyprenylphenol. 2-Polyprenylphenol + CO2 <=> 4-Hydroxy-3-polyprenylbenzoate (R04985, EC 4.1.1.98). Catalysed by 4-hydroxy-3-polyprenylbenzoate decarboxylase: ubiD (XNC1_3878); flavin prenyltransferase: ubiX (XNC1_3159).
4) 2-Polyprenylphenol => 2-Polyprenyl-6-hydroxyphenol. 2-Polyprenylphenol + NADPH + H+ + Oxygen <=> 2-Polyprenyl-6-hydroxyphenol + NADP+ + H2O (R08768, EC 1.14.13.240). Catalysed by 2-polyprenylphenol 6-hydroxylase: visC (XNC1_1107).
5) 2-Polyprenyl-6-hydroxyphenol => 2-Polyprenyl-6-methoxyphenol. 2-Polyprenyl-6-hydroxyphenol + S-Adenosyl-L-methionine <=> 2-Polyprenyl-6-methoxyphenol + S-Adenosyl-L-homocysteine (R08769, EC 2.1.1.222). Catalysed by 2-polyprenyl-6-hydroxyphenyl methylase / 3-demethylubiquinone-9 3-methyltransferase: ubiG (XNC1_2856).
6) 2-Polyprenyl-6-methoxyphenol => 2-Methoxy-6-all-trans-polyprenyl-1,4-benzoquinol. 2-Polyprenyl-6-methoxyphenol + Oxygen <=> 2-Methoxy-6-all-trans-polyprenyl-1,4-benzoquinol + H2O (R12658, EC 1.14.13.-). Catalysed by 2-octaprenyl-6-methoxyphenol hydroxylase: ubiH (XNC1_1106).
7) 2-Methoxy-6-all-trans-polyprenyl-1,4-benzoquinol => 5-Methoxy-2-methyl-3-(all-trans-polyprenyl)benzene-1,4-diol. S-Adenosyl-L-methionine + 2-Methoxy-6-all-trans-polyprenyl-1,4-benzoquinol <=> S-Adenosyl-L-homocysteine + 5-Methoxy-2-methyl-3-(all-trans-polyprenyl)benzene-1,4-diol (R09737, EC 2.1.1.201). Catalysed by demethylmenaquinone methyltransferase / 2-methoxy-6-polyprenyl-1,4-benzoquinol methylase: ubiE.
8) 5-Methoxy-2-methyl-3-(all-trans-polyprenyl)benzene-1,4-diol => 3-Demethylubiquinol. 5-Methoxy-2-methyl-3-(all-trans-polyprenyl)benzene-1,4-diol + Reduced acceptor + Oxygen <=> 3-Demethylubiquinol + Acceptor + H2O (R12067, EC 1.14.99.60). Catalysed by 3-demethoxyubiquinol 3-hydroxylase: ubiF (XNC1_1348).
9) 3-Demethylubiquinol => Ubiquinol. S-Adenosyl-L-methionine + 3-Demethylubiquinol <=> S-Adenosyl-L-homocysteine + Ubiquinol (R12657, EC 2.1.1.64). Catalysed by 2-polyprenyl-6-hydroxyphenyl methylase / 3-demethylubiquinone-9 3-methyltransferase: ubiG.

Thiamine biosynthesis, prokaryotes, AIR (+ DXP/tyrosine) => TMP/TPP (module M00127, complete in this genome)
1) Sulfur-carrier protein => Adenylyl-[sulfur-carrier protein]. Sulfur-carrier protein + ATP <=> Adenylyl-[sulfur-carrier protein] + Diphosphate (R07459, EC 2.7.7.73). Catalysed by sulfur carrier protein ThiS adenylyltransferase: thiF (XNC1_0584).
2) Adenylyl-[sulfur-carrier protein] => Thiocarboxy-[sulfur-carrier protein]. [Enzyme]-S-sulfanylcysteine + Adenylyl-[sulfur-carrier protein] + Reduced acceptor <=> AMP + Thiocarboxy-[sulfur-carrier protein] + [Enzyme]-cysteine + Acceptor (R07461, EC 2.8.1.4). Catalysed by tRNA uracil 4-sulfurtransferase: thiI (XNC1_0999).
3) New starting compound: L-Tyrosine => Iminoglycine. L-Tyrosine + S-Adenosyl-L-methionine + Reduced acceptor <=> Iminoglycine + 4-Cresol + 5'-Deoxyadenosine + L-Methionine + Acceptor (R10246, EC 4.1.99.19). Catalysed by 2-iminoacetate synthase: thiH (XNC1_0581).
4) 1-Deoxy-D-xylulose 5-phosphate + Iminoglycine + Thiocarboxy-[sulfur-carrier protein] => 2-[(2R,5Z)-2-Carboxy-4-methylthiazol-5(2H)-ylidene]ethyl phosphate. 1-Deoxy-D-xylulose 5-phosphate + Iminoglycine + Thiocarboxy-[sulfur-carrier protein] <=> 2-[(2R,5Z)-2-Carboxy-4-methylthiazol-5(2H)-ylidene]ethyl phosphate + Sulfur-carrier protein + 2 H2O (R10247, EC 2.8.1.10). Catalysed by thiazole synthase: thiG (XNC1_0582).
5) 2-[(2R,5Z)-2-Carboxy-4-methylthiazol-5(2H)-ylidene]ethyl phosphate => 2-(2-Carboxy-4-methylthiazol-5-yl)ethyl phosphate. Reaction R09977. No gene is listed for this step.
6) New starting compound: Aminoimidazole ribotide => 4-Amino-2-methyl-5-(phosphooxymethyl)pyrimidine. Aminoimidazole ribotide + S-Adenosyl-L-methionine <=> 4-Amino-2-methyl-5-(phosphooxymethyl)pyrimidine + 5'-Deoxyadenosine + L-Methionine + Formate + CO (R03472, EC 4.1.99.17). Catalysed by phosphomethylpyrimidine synthase: thiC (XNC1_0586).
7) 4-Amino-2-methyl-5-(phosphooxymethyl)pyrimidine => 4-Amino-5-hydroxymethyl-2-methylpyrimidine diphosphate. ATP + 4-Amino-2-methyl-5-(phosphooxymethyl)pyrimidine <=> ADP + 4-Amino-5-hydroxymethyl-2-methylpyrimidine diphosphate (R04509, EC 2.7.4.7). Catalysed by hydroxymethylpyrimidine/phosphomethylpyrimidine kinase: thiD (XNC1_2689).
8) 4-Amino-5-hydroxymethyl-2-methylpyrimidine diphosphate + 2-(2-Carboxy-4-methylthiazol-5-yl)ethyl phosphate => Thiamin monophosphate. 4-Amino-5-hydroxymethyl-2-methylpyrimidine diphosphate + 2-(2-Carboxy-4-methylthiazol-5-yl)ethyl phosphate <=> Thiamin monophosphate + Diphosphate + CO2 (R10712, EC 2.5.1.3). Catalysed by thiamine-phosphate pyrophosphorylase: thiE (XNC1_0585).
9) Thiamin monophosphate => Thiamin diphosphate. ATP + Thiamin monophosphate <=> ADP + Thiamin diphosphate (R00617, EC 2.7.4.16). Catalysed by thiamine-monophosphate kinase: thiL (XNC1_0767).

Siroheme biosynthesis, glutamyl-tRNA => siroheme (module M00846, complete in this genome)
1) L-Glutamyl-tRNA(Glu) => (S)-4-Amino-5-oxopentanoate. Reaction R04109 (hemA), as in step 2 of module M00121.
2) (S)-4-Amino-5-oxopentanoate => 5-Aminolevulinate. Reaction R02272 (hemL), as in step 3 of module M00121.
3) 5-Aminolevulinate => Porphobilinogen. Reaction R00036 (hemB), as in step 4 of module M00121.
4) Porphobilinogen => Hydroxymethylbilane. Reaction R00084 (hemC), as in step 5 of module M00121.
5) Hydroxymethylbilane => Uroporphyrinogen III. Reaction R03165 (hemD), as in step 6 of module M00121.
6) Uroporphyrinogen III => Precorrin 2. 2 S-Adenosyl-L-methionine + Uroporphyrinogen III <=> 2 S-Adenosyl-L-homocysteine + Precorrin 2 (R03194, EC 2.1.1.107). Catalysed by uroporphyrin-III C-methyltransferase / precorrin-2 dehydrogenase / sirohydrochlorin ferrochelatase: cysG (XNC1_3857); uroporphyrin-III C-methyltransferase: XNC1_1147; uroporphyrin-III C-methyltransferase: hemX (XNC1_0403).
7) Precorrin 2 => Sirohydrochlorin. Precorrin 2 + NAD+ <=> Sirohydrochlorin + NADH + H+ (R03947, EC 1.3.1.76). Catalysed by uroporphyrin-III C-methyltransferase / precorrin-2 dehydrogenase / sirohydrochlorin ferrochelatase: cysG.
8) Sirohydrochlorin => Siroheme. Siroheme + 2 H+ <=> Fe2+ + Sirohydrochlorin (R02864, EC 4.99.1.4). Catalysed by uroporphyrin-III C-methyltransferase / precorrin-2 dehydrogenase / sirohydrochlorin ferrochelatase: cysG.

Tetrahydrofolate biosynthesis, GTP => THF (module M00126, complete in this genome)
1) GTP => Formamidopyrimidine nucleoside triphosphate. GTP + H2O <=> Formamidopyrimidine nucleoside triphosphate (R00428, EC 3.5.4.16). Catalysed by GTP cyclohydrolase IA: folE (XNC1_1489).
2) Formamidopyrimidine nucleoside triphosphate => 2,5-Diaminopyrimidine nucleoside triphosphate. Formamidopyrimidine nucleoside triphosphate + H2O <=> 2,5-Diaminopyrimidine nucleoside triphosphate + Formate (R05046, EC 3.5.4.16). Catalysed by GTP cyclohydrolase IA: folE.
3) 2,5-Diaminopyrimidine nucleoside triphosphate <=> 2,5-Diamino-6-(5'-triphosphoryl-3',4'-trihydroxy-2'-oxopentyl)-amino-4-oxopyrimidine (R05048, EC 3.5.4.16). Catalysed by GTP cyclohydrolase IA: folE.
4) 2,5-Diamino-6-(5'-triphosphoryl-3',4'-trihydroxy-2'-oxopentyl)-amino-4-oxopyrimidine => 7,8-Dihydroneopterin 3'-triphosphate. 7,8-Dihydroneopterin 3'-triphosphate + H2O <=> 2,5-Diamino-6-(5'-triphosphoryl-3',4'-trihydroxy-2'-oxopentyl)-amino-4-oxopyrimidine (R04639, EC 3.5.4.16). Catalysed by GTP cyclohydrolase IA: folE.
5) 7,8-Dihydroneopterin 3'-triphosphate => Dihydroneopterin phosphate. 7,8-Dihydroneopterin 3'-triphosphate + H2O <=> Dihydroneopterin phosphate + Diphosphate (R04638, EC 3.6.1.67). Catalysed by dihydroneopterin triphosphate diphosphatase: nudB (XNC1_2147).
6) Dihydroneopterin phosphate => 7,8-Dihydroneopterin. Reaction R04621. No gene is listed for this step.
7) 7,8-Dihydroneopterin => 6-(Hydroxymethyl)-7,8-dihydropterin. 7,8-Dihydroneopterin <=> Glycolaldehyde + 6-(Hydroxymethyl)-7,8-dihydropterin (R03504, EC 4.1.2.25). Catalysed by 7,8-dihydroneopterin aldolase/epimerase/oxygenase: folB (XNC1_4089).
8) 6-(Hydroxymethyl)-7,8-dihydropterin => 6-Hydroxymethyl-7,8-dihydropterin diphosphate. ATP + 6-(Hydroxymethyl)-7,8-dihydropterin <=> AMP + 6-Hydroxymethyl-7,8-dihydropterin diphosphate (R03503, EC 2.7.6.3). Catalysed by 2-amino-4-hydroxy-6-hydroxymethyldihydropteridine diphosphokinase: folK (XNC1_0899).
9) From the product of step 7: 6-(Hydroxymethyl)-7,8-dihydropterin => Dihydropteroate. 6-(Hydroxymethyl)-7,8-dihydropterin + 4-Aminobenzoate <=> Dihydropteroate + H2O (R03066, EC 2.5.1.15). Catalysed by dihydropteroate synthase: folP (XNC1_0499).
10) From the product of step 8: 6-Hydroxymethyl-7,8-dihydropterin diphosphate => Dihydropteroate. 6-Hydroxymethyl-7,8-dihydropterin diphosphate + 4-Aminobenzoate <=> Diphosphate + Dihydropteroate (R03067, EC 2.5.1.15). Catalysed by dihydropteroate synthase: folP.
11) Dihydropteroate => Dihydrofolate. ATP + Dihydropteroate + L-Glutamate <=> ADP + Orthophosphate + Dihydrofolate (R02237, EC 6.3.2.12, 6.3.2.17). Catalysed by dihydrofolate synthase / folylpolyglutamate synthase: folC (XNC1_3163).
12) Dihydrofolate <=> Tetrahydrofolate. Tetrahydrofolate + NAD+ <=> Dihydrofolate + NADH + H+ (R00936, EC 1.5.1.3). Catalysed by dihydrofolate reductase: folA (XNC1_4068). Alternatively: Tetrahydrofolate + NADP+ <=> Dihydrofolate + NADPH + H+ (R00939, EC 1.5.1.3). Catalysed by dihydrofolate reductase: folA.

Pyridoxal phosphate biosynthesis, erythrose-4P => pyridoxal-P (module M00124, complete in this genome)
1) D-Erythrose 4-phosphate <=> 4-Phospho-D-erythronate. D-Erythrose 4-phosphate + NAD+ + H2O <=> 4-Phospho-D-erythronate + NADH + H+ (R01825, EC 1.2.1.72). Catalysed by D-erythrose 4-phosphate dehydrogenase: epd (XNC1_3027).
2) 4-Phospho-D-erythronate <=> 2-Oxo-3-hydroxy-4-phosphobutanoate. 4-Phospho-D-erythronate + NAD+ <=> 2-Oxo-3-hydroxy-4-phosphobutanoate + NADH + H+ (R04210, EC 1.1.1.290). Catalysed by erythronate-4-phosphate dehydrogenase: pdxB (XNC1_3168).
3) 2-Oxo-3-hydroxy-4-phosphobutanoate <=> O-Phospho-4-hydroxy-L-threonine. O-Phospho-4-hydroxy-L-threonine + 2-Oxoglutarate <=> 2-Oxo-3-hydroxy-4-phosphobutanoate + L-Glutamate (R05085, EC 2.6.1.52). Catalysed by phosphoserine aminotransferase: serC (XNC1_1562).
4) O-Phospho-4-hydroxy-L-threonine => 2-Amino-3-oxo-4-phosphonooxybutyrate. O-Phospho-4-hydroxy-L-threonine + NAD+ <=> 2-Amino-3-oxo-4-phosphonooxybutyrate + NADH + H+ (R05681, EC 1.1.1.262). Catalysed by 4-hydroxythreonine-4-phosphate dehydrogenase: pdxA (XNC1_4064).
